AGORA2 Escherichia coli O157 str NCCP15739: Drug metabolism (part 2 of 2)
Organism: Escherichia coli O157 str NCCP15739
184 reactions and 5 genes.

- M1 Glucuronide + Water => D-glucuronate + Gemfibrozil M1 (4-Ring Hydroxylated Metabolite) + proton in the cytosol. M1 Glucuronide beta-glucuronidase, encoded by 1317130.3.1509_56.peg or 1317130.3.1510_56.peg.
- glucuronide-thiomethyl-acetaminophen conjugate + Water => D-glucuronate + thiomethyl-conjugate-acetaminophen in the cytosol. glucuronide-thiomethyl-acetaminophen conjugate beta-glucuronidase, encoded by 1317130.3.1509_56.peg or 1317130.3.1510_56.peg.
- ATP [cytosol] + Water [cytosol] + potassium [periplasm] => ADP [cytosol] + proton [periplasm] + potassium [cytosol] + hydrogenphosphate [cytosol]. H+/K+ Gastric/Non-Gastric P-ATPase And ABC ATPase, periplasmatic (EC 3.6.3.10, 3.6.3.12), no gene assigned.
- Water + Hesperetin 3,7-Diglucuronide => D-glucuronate + Hesperetin 7-O-Glucuronide (Aglycone Of Hesperidin) in the cytosol. Hesperetin 3 7-Diglucuronide beta-glucuronidase, encoded by 1317130.3.1509_56.peg or 1317130.3.1510_56.peg.
- Water + Hesperetin 7-O-Glucuronide (Aglycone Of Hesperidin) => D-glucuronate + Hesperetin in the cytosol. Hesperetin 7-O-Glucuronide (Aglycone Of Hesperidin) beta-glucuronidase, encoded by 1317130.3.1509_56.peg or 1317130.3.1510_56.peg.
- Water + Hesperetin 3,7-Diglucuronide => D-glucuronate + Hesperetin 3-O-Glucuronide (Aglycone Of Hesperidin) in the cytosol. Hesperetin 3 7-Diglucuronide beta-glucuronidase, encoded by 1317130.3.1509_56.peg or 1317130.3.1510_56.peg.
- Water + Hesperetin 3-O-Glucuronide (Aglycone Of Hesperidin) => D-glucuronate + Hesperetin in the cytosol. Hesperetin 3-O-Glucuronide (Aglycone Of Hesperidin) beta-glucuronidase, encoded by 1317130.3.1509_56.peg or 1317130.3.1510_56.peg.
- Water + Hesperetin 3-O-Glucuronide 7-Sulfate => D-glucuronate + proton + Hesperetin 7-O-Sulfate in the cytosol. Hesperetin 3-O-Glucuronide 7-Sulfate beta-glucuronidase, encoded by 1317130.3.1509_56.peg or 1317130.3.1510_56.peg.
- Water + Hesperetin 7-O-Glucuronide 3-Sulfate => D-glucuronate + proton + Hesperetin 3-O-Sulfate in the cytosol. Hesperetin 7-O-Glucuronide 3-Sulfate beta-glucuronidase, encoded by 1317130.3.1509_56.peg or 1317130.3.1510_56.peg.
- Water + ibuprofen acyl glucuronide => D-glucuronate + proton + ibuprofen-S in the cytosol. ibuprofen acyl glucuronide beta-glucuronidase, encoded by 1317130.3.1509_56.peg or 1317130.3.1510_56.peg.
- Water + Indomethacin Glucuronide => D-glucuronate + proton + Indomethacin in the cytosol. Indomethacin Glucuronide beta-glucuronidase, encoded by 1317130.3.1509_56.peg or 1317130.3.1510_56.peg.
- Water + Indanyl Glucuronide M1 => D-glucuronate + proton + Indinavir in the cytosol. Indanyl Glucuronide M1 beta-glucuronidase, encoded by 1317130.3.1509_56.peg or 1317130.3.1510_56.peg.
- Acetyl-CoA + Isoniazid <=> N-Acetylisoniazid + Coenzyme A in the cytosol. 5-aminosalicylic acid acetylation, encoded by 1317130.3.3398_48.peg or 1317130.3.3399_48.peg.
- Water + Isosorbide 5-Mononitrate 2-Beta-D-Glucuronide => D-glucuronate + Isosorbide 5-Mononitrate in the cytosol. Isosorbide 5-Mononitrate 2-Beta-D-Glucuronide beta-glucuronidase, encoded by 1317130.3.1509_56.peg or 1317130.3.1510_56.peg.
- Water + Ketoprofen Glucuronide => D-glucuronate + proton + Ketoprofen (2-(3-Benzoylphenyl)Propionic Acid) in the cytosol. Ketoprofen Glucuronide beta-glucuronidase, encoded by 1317130.3.1509_56.peg or 1317130.3.1510_56.peg.
- Water + Losartan-N1-glucuronide => D-glucuronate + proton + Losartan in the cytosol. Losartan-N1-glucuronide beta-glucuronidase, encoded by 1317130.3.1509_56.peg or 1317130.3.1510_56.peg.
- Water + Losartan-M4 (glucuronide derivative) => D-glucuronate + proton + Losartan-E3174/ losartan-M6 in the cytosol. Losartan-M4 (glucuronide derivative) beta-glucuronidase, encoded by 1317130.3.1509_56.peg or 1317130.3.1510_56.peg.
- Water + Losartan-N2-glucuronide / Losartan-M7 => D-glucuronate + proton + Losartan in the cytosol. Losartan-N2-glucuronide / Losartan-M7 beta-glucuronidase, encoded by 1317130.3.1509_56.peg or 1317130.3.1510_56.peg.
- Water + Midazolam-Glucuronide => D-glucuronate + proton + Midazolam in the cytosol. Midazolam-glucuronide beta-glucuronidase, encoded by 1317130.3.1509_56.peg or 1317130.3.1510_56.peg.
- Water + Midazolam Glucuronide => D-glucuronate + Midazolam in the cytosol. Midazolam Glucuronide beta-glucuronidase, encoded by 1317130.3.1509_56.peg or 1317130.3.1510_56.peg.
- Water + Misonidazole Glucuronide => D-glucuronate + Misonidazole in the cytosol. Misonidazole Glucuronide beta-glucuronidase, encoded by 1317130.3.1509_56.peg or 1317130.3.1510_56.peg.
- Water + Morphine 3-Glucuronide => D-glucuronate + proton + Morphine in the cytosol. Morphine 3-Glucuronide beta-glucuronidase, encoded by 1317130.3.1509_56.peg or 1317130.3.1510_56.peg.
- Water + Morphine 6-Glucuronide => D-glucuronate + proton + Morphine in the cytosol. Morphine 6-Glucuronide beta-glucuronidase, encoded by 1317130.3.1509_56.peg or 1317130.3.1510_56.peg.
- Water + Metronidazole Beta-D-Glucuronide => D-glucuronate + Metronidazole in the cytosol. Metronidazole Beta-D-Glucuronide beta-glucuronidase, encoded by 1317130.3.1509_56.peg or 1317130.3.1510_56.peg.
- Water + Nisoldipine (M5) Glucuronide => D-glucuronate + proton + Nisoldipine (M5) in the cytosol. Nisoldipine (M5) Glucuronide beta-glucuronidase, encoded by 1317130.3.1509_56.peg or 1317130.3.1510_56.peg.
- Water + proton + Norverapamil Glucuronide => D-glucuronate + Norverapamil in the cytosol. Norverapamil Glucuronide beta-glucuronidase, encoded by 1317130.3.1509_56.peg or 1317130.3.1510_56.peg.
- Norverapamil [cytosol] => Norverapamil [periplasm]. beta-glucuronidase reaction product export Norverapamil, periplasmatic, no gene assigned.
- 3 proton [periplasm] + 3 Nicotinamide adenine dinucleotide phosphate - reduced [cytosol] + Nitrazepam, Benzalin, Neozepam [periplasm] <=> 7-Amino Nitrozepam [periplasm] + 2 Water [periplasm] + 3 Nicotinamide adenine dinucleotide phosphate [cytosol]. Nitrazepam Microbiota nitroreduction, periplasmatic, no gene assigned.
- N-Hydroxylated Phenacetin Glucuronide + Water => N-Hydroxylated Phenacetin + D-glucuronate in the cytosol. N-Hydroxylated Phenacetin Glucuronide beta-glucuronidase, encoded by 1317130.3.1509_56.peg or 1317130.3.1510_56.peg.
- Water + O-Desmethylepigalantamine Glucuronide => D-glucuronate + O-Desmethylepigalantamine in the cytosol. O-Desmethylepigalantamine Glucuronide beta-glucuronidase, encoded by 1317130.3.1509_56.peg or 1317130.3.1510_56.peg.
- Water + O-Desmethylgalantamine Glucuronide => D-glucuronate + O-Desmethylgalantamine in the cytosol. O-Desmethylgalantamine Glucuronide beta-glucuronidase, encoded by 1317130.3.1509_56.peg or 1317130.3.1510_56.peg.
- Water + Etravarine Monohydroxylated Glucuronide (M7) => D-glucuronate + proton + Etravarine Monohydroxylated (M1, M2, M3) in the cytosol. Etravarine Monohydroxylated Glucuronide (M7) beta-glucuronidase, encoded by 1317130.3.1509_56.peg or 1317130.3.1510_56.peg.
- Water + Phenobarbital O-Glucuronide => D-glucuronate + P-Hydroxyphenobarbital in the cytosol. Phenobarbital O-Glucuronide beta-glucuronidase, encoded by 1317130.3.1509_56.peg or 1317130.3.1510_56.peg.
- Water + 3-(3-Hydroxyphenyl)Propionate Glucuronide => D-glucuronate + p-hydroxyphenylpropionic acid in the cytosol. 3-(3-Hydroxyphenyl)Propionate Glucuronide beta-glucuronidase, encoded by 1317130.3.1509_56.peg or 1317130.3.1510_56.peg.
- Water + Phenacetin Glucuronide => N-Hydroxylated Phenacetin + D-glucuronate in the cytosol. Phenacetin Glucuronide beta-glucuronidase, encoded by 1317130.3.1509_56.peg or 1317130.3.1510_56.peg.
- Water + Probenecid Acyl Beta-D-Glucuronide => D-glucuronate + proton + Probenecid in the cytosol. Probenecid Acyl Beta-D-Glucuronide beta-glucuronidase, encoded by 1317130.3.1509_56.peg or 1317130.3.1510_56.peg.
- Water + Prontosil Glucuronide => D-glucuronate + Prontosil in the cytosol. Prontosil Glucuronide beta-glucuronidase, encoded by 1317130.3.1509_56.peg or 1317130.3.1510_56.peg.
- Water + Propranolol Glucuronide => D-glucuronate + Propranolol in the cytosol. Propranolol Glucuronide beta-glucuronidase, encoded by 1317130.3.1509_56.peg or 1317130.3.1510_56.peg.
- Water + Paroxetine Mii Glucuronide => D-glucuronate + proton + Paroxetine Mii in the cytosol. Paroxetine Mii Glucuronide beta-glucuronidase, encoded by 1317130.3.1509_56.peg or 1317130.3.1510_56.peg.
- Water + Paroxetine Mi Glucuronide => D-glucuronate + proton + Paroxetine Mi in the cytosol. Paroxetine Mi Glucuronide beta-glucuronidase, encoded by 1317130.3.1509_56.peg or 1317130.3.1510_56.peg.
- 2 Water + pitavastatin-glucuronide => 2 D-glucuronate + 2 proton + pitavastatin in the cytosol. pitavastatin-glucuronide beta-glucuronidase, encoded by 1317130.3.1509_56.peg or 1317130.3.1510_56.peg.
- Water + pravastatin glucuronide => D-glucuronate + pravastatin in the cytosol. pravastatin glucuronide beta-glucuronidase, encoded by 1317130.3.1509_56.peg or 1317130.3.1510_56.peg.
- Water + Lactam N-Glucuronide Of R406 => D-glucuronate + proton + R406 in the cytosol. Lactam N-Glucuronide Of R406 beta-glucuronidase, encoded by 1317130.3.1509_56.peg or 1317130.3.1510_56.peg.
- Water + Glucuronide R529 => D-glucuronate + proton + R529 in the cytosol. Glucuronide R529 beta-glucuronidase, encoded by 1317130.3.1509_56.peg or 1317130.3.1510_56.peg.
- Water + regorafenib-N-ß-glucuronide => D-glucuronate + proton + Regorafenib in the cytosol. Regorafenib-glucuronide beta-glucuronidase, encoded by 1317130.3.1509_56.peg or 1317130.3.1510_56.peg.
- Water + Repaglinide Acyl-Beta-D-Glucuronide => D-glucuronate + proton + Repaglinide in the cytosol. Repaglinide Acyl-Beta-D-Glucuronide beta-glucuronidase, encoded by 1317130.3.1509_56.peg or 1317130.3.1510_56.peg.
- Water + SKF 104557 Carbamyl Glucuronide => Carbon dioxide + D-glucuronate + proton + SKF 104557 (N-Despropyl Ropinirole) in the cytosol. SKF 104557 Carbamyl Glucuronide beta-glucuronidase, encoded by 1317130.3.1509_56.peg or 1317130.3.1510_56.peg.
- Water + SKF 96990 Glucuronide => D-glucuronate + SKF 96990 in the cytosol. SKF 96990 Glucuronide beta-glucuronidase, encoded by 1317130.3.1509_56.peg or 1317130.3.1510_56.peg.
- Water + SKF 89124 Glucuronide => D-glucuronate + Hydroxy Ropinirole in the cytosol. SKF 89124 Glucuronide beta-glucuronidase, encoded by 1317130.3.1509_56.peg or 1317130.3.1510_56.peg.
- 2 Water + rosuvastatin-glucuronide => 2 D-glucuronate + 2 proton + rosuvastatin in the cytosol. rosuvastatin-glucuronide beta-glucuronidase, encoded by 1317130.3.1509_56.peg or 1317130.3.1510_56.peg.
- R-6-Hydroxywarfarin Glucuronate + Water => R-6-Hydroxywarfarin + D-glucuronate + 2 proton in the cytosol. R-6-Hydroxywarfarin Glucuronate beta-glucuronidase, encoded by 1317130.3.1509_56.peg or 1317130.3.1510_56.peg.
- R-7-Hydroxy Warfarin Glucuronate + Water => R-7-Hydroxywarfarin + D-glucuronate + 2 proton in the cytosol. R-7-Hydroxy Warfarin Glucuronate beta-glucuronidase, encoded by 1317130.3.1509_56.peg or 1317130.3.1510_56.peg.
- R-8-Hydroxywarfarin Glucuronate + Water => R-8-Hydroxywarfarin + D-glucuronate + 2 proton in the cytosol. R-8-Hydroxywarfarin Glucuronate beta-glucuronidase, encoded by 1317130.3.1509_56.peg or 1317130.3.1510_56.peg.
- Water + SCH 488128 => Ezetimibe + D-glucuronate in the cytosol. SCH 488128 beta-glucuronidase, encoded by 1317130.3.1509_56.peg or 1317130.3.1510_56.peg.
- Water + SCH 57871 Glucuronide => D-glucuronate + SCH 57871 in the cytosol. SCH 57871 Glucuronide beta-glucuronidase, encoded by 1317130.3.1509_56.peg or 1317130.3.1510_56.peg.
- 2-Demethylmenaquinol 8 [cytosol] + selenate [periplasm] => 2-Demethylmenaquinone 8 [cytosol] + Water [periplasm] + selenite [periplasm]. Selenate reductase (2-demethylmenaquinone), periplasmatic, no gene assigned.
- Menaquinol 8 [cytosol] + selenate [periplasm] => Water [periplasm] + Menaquinone 8 [cytosol] + selenite [periplasm]. Selenate reductase (Menaquinol), periplasmatic, no gene assigned.
- Water + Nw 1689 Acyl Glucuronide => D-glucuronate + proton + Nw 1689 (N-Dealkylated Safinamide) in the cytosol. Nw 1689 Acyl Glucuronide beta-glucuronidase, encoded by 1317130.3.1509_56.peg or 1317130.3.1510_56.peg.
- Water + Sulfathiazole Glucuronide => D-glucuronate + Sulfathiazole in the cytosol. Sulfathiazole Glucuronide beta-glucuronidase, encoded by 1317130.3.1509_56.peg or 1317130.3.1510_56.peg.
- Water + simvastatin-acyl-glucuronide => D-glucuronate + proton + simvastatin dihydroxy acid form in the cytosol. simvastatin-acyl-glucuronide beta-glucuronidase, encoded by 1317130.3.1509_56.peg or 1317130.3.1510_56.peg.
- Water + 2-Sulfamoylacetylphenol Glucuronide => D-glucuronate + proton + 2-Sulfamoylacetylphenol in the cytosol. 2-Sulfamoylacetylphenol Glucuronide beta-glucuronidase, encoded by 1317130.3.1509_56.peg or 1317130.3.1510_56.peg.
- Water + SN38 glucuronide => D-glucuronate + proton + SN-38 in the cytosol. SN38 glucuronide beta-glucuronidase, encoded by 1317130.3.1509_56.peg or 1317130.3.1510_56.peg.
- Water + Sulfinpyrazone Glucuronide => D-glucuronate + Sulfinpyrazone in the cytosol. Sulfinpyrazone Glucuronide beta-glucuronidase, encoded by 1317130.3.1509_56.peg or 1317130.3.1510_56.peg.
- Water + Sulfinpyrazone Sulfone Glucuronide => D-glucuronate + Sulfinpyrazone Sulfone in the cytosol. Sulfinpyrazone Sulfone Glucuronide beta-glucuronidase, encoded by 1317130.3.1509_56.peg or 1317130.3.1510_56.peg.
- Water + Sitagliptin M3 (Ether Glucuronide Conjugate Of A Hydroxylated Derivative) => D-glucuronate + Sitagliptin in the cytosol. Sitagliptin M3 (Ether Glucuronide Conjugate Of A Hydroxylated Derivative) beta-glucuronidase, encoded by 1317130.3.1509_56.peg or 1317130.3.1510_56.peg.
- Water + proton + Sitagliptin M4 (N-Carbomyl Glucuronide Conjugate) => Carbon dioxide + D-glucuronate + Sitagliptin in the cytosol. Sitagliptin M4 (N-Carbomyl Glucuronide Conjugate) beta-glucuronidase, encoded by 1317130.3.1509_56.peg or 1317130.3.1510_56.peg.
- S-4-Hydroxywarfarin Glucuronate + Water => S-4-Hydroxywarfarin + D-glucuronate + 2 proton in the cytosol. S-4-Hydroxywarfarin Glucuronate beta-glucuronidase, encoded by 1317130.3.1509_56.peg or 1317130.3.1510_56.peg.
- S-6-Hydroxywarfarin Glucuronate + Water => S-6-Hydroxywarfarin + D-glucuronate + 2 proton in the cytosol. S-6-Hydroxywarfarin Glucuronate beta-glucuronidase, encoded by 1317130.3.1509_56.peg or 1317130.3.1510_56.peg.
- Water + N-(2-Methyl-3-Chlorophenyl)-Anthranilic Acid => D-glucuronate + proton + Tolfenamic Acid in the cytosol. N-(2-Methyl-3-Chlorophenyl)-Anthranilic Acid beta-glucuronidase, encoded by 1317130.3.1509_56.peg or 1317130.3.1510_56.peg.
- Water + Troglitazone Glucuronide => D-glucuronate + Troglitazone in the cytosol. Troglitazone Glucuronide beta-glucuronidase, encoded by 1317130.3.1509_56.peg or 1317130.3.1510_56.peg.
- 2 proton [periplasm] + Nicotinamide adenine dinucleotide - reduced [cytosol] + Nicotinamide adenine dinucleotide phosphate [cytosol] => 2 proton [cytosol] + Nicotinamide adenine dinucleotide [cytosol] + Nicotinamide adenine dinucleotide phosphate - reduced [cytosol]. NAD(P) transhydrogenase, periplasmatic (EC 1.6.1.1), no gene assigned.
- Water + N-(2-Hydroxymethyl-3-Chlorophenyl)-Anthranilic Acid => D-glucuronate + proton + Tolfenamic Acid 2 in the cytosol. N-(2-Hydroxymethyl-3-Chlorophenyl)-Anthranilic Acid beta-glucuronidase, encoded by 1317130.3.1509_56.peg or 1317130.3.1510_56.peg.
- Water + N-(2-Hydroxymethyl-3-Chloro-4-Hydroxyphenyl)-Anthranilic Acid => D-glucuronate + proton + Tolfenamic Acid 2A in the cytosol. N-(2-Hydroxymethyl-3-Chloro-4-Hydroxyphenyl)-Anthranilic Acid beta-glucuronidase, encoded by 1317130.3.1509_56.peg or 1317130.3.1510_56.peg.
- Water + N-(2-Formyl-3-Chlorophenyl) Anthranilic Acid => D-glucuronate + proton + Tolfenamic Acid 3 in the cytosol. N-(2-Formyl-3-Chlorophenyl) Anthranilic Acid beta-glucuronidase, encoded by 1317130.3.1509_56.peg or 1317130.3.1510_56.peg.
- Water + Tolfenamic Acid M4A => D-glucuronate + proton + Tolfenamic Acid 1A in the cytosol. Tolfenamic Acid M4A beta-glucuronidase, encoded by 1317130.3.1509_56.peg or 1317130.3.1510_56.peg.
- Water + N-(2-Methyl-3- Chloro-4-Hydroxyphenyl)-Anthranilic Acid => D-glucuronate + proton + Tolfenamic Acid 1A in the cytosol. N-(2-Methyl-3- Chloro-4-Hydroxyphenyl)-Anthranilic Acid beta-glucuronidase, encoded by 1317130.3.1509_56.peg or 1317130.3.1510_56.peg.
- Water + Tolfenamic Acid M5A => D-glucuronate + Tolfenamic Acid 1B in the cytosol. Tolfenamic Acid M5A beta-glucuronidase, encoded by 1317130.3.1509_56.peg or 1317130.3.1510_56.peg.
- Water + Tolfenamic Acid M5B => D-glucuronate + N-(2-Methyl-3-Chloro-5-Hydroxyphenyl)-Anthranilic Acid in the cytosol. Tolfenamic Acid M5B beta-glucuronidase, encoded by 1317130.3.1509_56.peg or 1317130.3.1510_56.peg.
- Water + N-(2-Methyl-3-Chloro-5-Hydroxyphenyl)-Anthranilic Acid => D-glucuronate + proton + Tolfenamic Acid 1B in the cytosol. N-(2-Methyl-3-Chloro-5-Hydroxyphenyl)-Anthranilic Acid beta-glucuronidase, encoded by 1317130.3.1509_56.peg or 1317130.3.1510_56.peg.
- Water + N-(2-Carboxy-3-Chlorophenyl)-Anthranilic Acid => D-glucuronate + proton + Tolfenamic Acid 4 in the cytosol. N-(2-Carboxy-3-Chlorophenyl)-Anthranilic Acid beta-glucuronidase, encoded by 1317130.3.1509_56.peg or 1317130.3.1510_56.peg.
- Water + N-(2-Methyl-3-Chloro-4-Metoxyphenyl)-Anthranilic Acid => D-glucuronate + proton + Tolfenamic Acid 1X in the cytosol. N-(2-Methyl-3-Chloro-4-Metoxyphenyl)-Anthranilic Acid beta-glucuronidase, encoded by 1317130.3.1509_56.peg or 1317130.3.1510_56.peg.
- Water + Telmisartan Glucuronide => D-glucuronate + proton + Telmisartan in the cytosol. Telmisartan Glucuronide beta-glucuronidase, encoded by 1317130.3.1509_56.peg or 1317130.3.1510_56.peg.
- Water + Tolcapone N-Acetyl Amino Glucuronide => D-glucuronate + Tolcapone N-Acetyl Amino Metabolite in the cytosol. Tolcapone N-Acetyl Amino Glucuronide beta-glucuronidase, encoded by 1317130.3.1509_56.peg or 1317130.3.1510_56.peg.
- Water + Tolcapone Amine Glucuronide => D-glucuronate + Tolcapone Amine Derivative in the cytosol. Tolcapone Amine Glucuronide beta-glucuronidase, encoded by 1317130.3.1509_56.peg or 1317130.3.1510_56.peg.
- Water + Tolcapone 3-Beta-D-Glucuronide => D-glucuronate + Tolcapone in the cytosol. Tolcapone 3-Beta-D-Glucuronide beta-glucuronidase, encoded by 1317130.3.1509_56.peg or 1317130.3.1510_56.peg.
- Water + Tempol 1-O-Glucuronide And 4-O-Glucoside => D-glucuronate + proton + Tempol 4-O-Glucoside in the cytosol. Tempol 1-O-Glucuronide And 4-O-Glucoside beta-glucuronidase, encoded by 1317130.3.1509_56.peg or 1317130.3.1510_56.peg.
- Water + Tempol 4-O-Glucuronide => D-glucuronate + proton + Tempol Hydroxylamine in the cytosol. Tempol 4-O-Glucuronide beta-glucuronidase, encoded by 1317130.3.1509_56.peg or 1317130.3.1510_56.peg.
- Water + thiomethyl-sulphoxide-acetaminophen-glucuronide => D-glucuronate + thiomethyl-sulphoxide-conjugate-acetaminophen in the cytosol. thiomethyl-sulphoxide-acetaminophen-glucuronide beta-glucuronidase, encoded by 1317130.3.1509_56.peg or 1317130.3.1510_56.peg.
- 2 S-Adenosyl-L-homocysteine + Eltrombopag M3 (Glucuronide Conjugate) + 4 proton + 2 Nicotinamide adenine dinucleotide - reduced => 2 S-Adenosyl-L-methionine + D-glucuronate + 2 Nicotinamide adenine dinucleotide + Sb-611855 (Intermediate Of M3) in the cytosol. Eltrombopag M3 (Glucuronide Conjugate) beta-glucuronidase, encoded by 1317130.3.1509_56.peg or 1317130.3.1510_56.peg.
- S-Adenosyl-L-methionine + glucuronide-conjugate of 3-methoxy-acetaminophen + Water => 3-methoxy-acetaminophen + S-Adenosyl-L-homocysteine + D-glucuronate + proton in the cytosol. glucuronide-conjugate of 3-methoxy-acetaminophen beta-glucuronidase, encoded by 1317130.3.1509_56.peg or 1317130.3.1510_56.peg.